One subsystem of AGORA2 Streptococcus agalactiae BSU450, a genome-scale metabolic model of Streptococcus agalactiae BSU450, version 2.01: 4 reactions and 9 genes.

1. CDP-3,6-dideoxy-D-glucose 2-epimerase
   CDP-3,6-dideoxy-D-glucose ⇌ CDP-3,6-dideoxy-D-mannose  (cytosol)
   Genes: SAG0094_RS119385 or WP_000717635.1

2. Glucose-1-Phosphate Thymidylyltransferase, EC 2.7.7.24
   dTTP + D-Glucose 1-phosphate + H+ → dTDP-glucose(2-) + Diphosphate  (cytosol)
   Genes: rfbA [WP_000676112.1] or SAG0094_RS0110405

3. DTDPglucose 4, 6-Dehydratase, EC 4.2.1.46
   dTDP-glucose(2-) → dTDP-4-dehydro-6-deoxy-alpha-D-glucose(2-) + H2O  (cytosol)
   Genes: WP_000134281.1 or SAG0094_RS117250 or SAG0094_RS111770

4. ATP:D-ribose-5-phosphate 1-phosphotransferase
   ATP + alpha-D-Ribose 5-phosphate ⇌ ADP + H+ + D-Ribose 1,5-bisphosphate  (cytosol)
   Genes: SAG0094_RS119810 or QOR44_RS05390 [WP_000068109.1]

Subsystem: Nucleotide sugar metabolism